A KEGG organism pathway
Organism: Aeromicrobium duanguangcaii (Prokaryotes > Bacteria > Actinomycetota > Aeromicrobium)
The steps and any description are KEGG's general ones. This genome's genes are matched to them by orthology.
Only part of this genome's gene assignments is listed here.

[Reaction sequence 1 (genes listed for only part of it)]
Step 1: alpha-D-Glucose => alpha-D-Glucose 6-phosphate. ATP + alpha-D-Glucose <=> ADP + alpha-D-Glucose 6-phosphate (R01786, EC 2.7.1.2). Catalysed by glucokinase: NP095_05905.
Step 2: alpha-D-Glucose 6-phosphate <=> D-Fructose 6-phosphate (R13199, EC 5.3.1.9). Catalysed by glucose-6-phosphate isomerase: NP095_08825.
Step 3: D-Fructose 6-phosphate => D-Fructose 1,6-bisphosphate. ATP + D-Fructose 6-phosphate <=> ADP + D-Fructose 1,6-bisphosphate (R00756, EC 2.7.1.11). Catalysed by 6-phosphofructokinase 1: NP095_14405.
Step 4: D-Fructose 1,6-bisphosphate <=> Glycerone phosphate + D-Glyceraldehyde 3-phosphate (R01068, EC 4.1.2.13). Catalysed by fructose-bisphosphate aldolase, class II: fbaA (NP095_01120).
Step 5: Glycerone phosphate <=> D-Glyceraldehyde 3-phosphate. D-Glyceraldehyde 3-phosphate <=> Glycerone phosphate (R01015, EC 5.3.1.1). Catalysed by triosephosphate isomerase (TIM): tpiA (NP095_08855).
Step 6: D-Glyceraldehyde 3-phosphate <=> 3-Phospho-D-glyceroyl phosphate. D-Glyceraldehyde 3-phosphate + Orthophosphate + NAD+ <=> 3-Phospho-D-glyceroyl phosphate + NADH + H+ (R01061, EC 1.2.1.12). Catalysed by glyceraldehyde 3-phosphate dehydrogenase (phosphorylating): gap (NP095_08865).
Step 7: 3-Phospho-D-glyceroyl phosphate <=> 3-Phospho-D-glycerate. Reaction R01512.
Step 8: 3-Phospho-D-glycerate <=> 2-Phospho-D-glycerate. Reaction R01518.
Step 9: 2-Phospho-D-glycerate <=> Phosphoenolpyruvate. 2-Phospho-D-glycerate <=> Phosphoenolpyruvate + H2O (R00658, EC 4.2.1.11). Catalysed by enolase 1/2/3: eno (NP095_03255).
Step 10: Phosphoenolpyruvate => Pyruvate. ATP + Pyruvate <=> ADP + Phosphoenolpyruvate (R00200, EC 2.7.1.40). Catalysed by pyruvate kinase: pyk (NP095_09400).

[Reaction sequence 2]
Step 1: beta-D-Glucose 6-phosphate => D-Glucono-1,5-lactone 6-phosphate. beta-D-Glucose 6-phosphate + NADP+ <=> D-Glucono-1,5-lactone 6-phosphate + NADPH + H+ (R02736, EC 1.1.1.363, 1.1.1.49). Catalysed by glucose-6-phosphate 1-dehydrogenase: zwf (NP095_08830). Alternatively: beta-D-Glucose 6-phosphate + NAD+ <=> D-Glucono-1,5-lactone 6-phosphate + NADH + H+ (R10907, EC 1.1.1.363). Catalysed by glucose-6-phosphate 1-dehydrogenase: zwf.
Step 2: D-Glucono-1,5-lactone 6-phosphate => 6-Phospho-D-gluconate. D-Glucono-1,5-lactone 6-phosphate + H2O <=> 6-Phospho-D-gluconate (R02035, EC 3.1.1.31). Catalysed by 6-phosphogluconolactonase: pgl (NP095_08840).
Step 3: 6-Phospho-D-gluconate => D-Ribulose 5-phosphate. 6-Phospho-D-gluconate + NADP+ <=> D-Ribulose 5-phosphate + CO2 + NADPH + H+ (R01528, EC 1.1.1.44). Catalysed by 6-phosphogluconate dehydrogenase: gnd (NP095_00015). Alternatively: 6-Phospho-D-gluconate + NAD+ <=> D-Ribulose 5-phosphate + CO2 + NADH + H+ (R10221, EC 1.1.1.343). Catalysed by 6-phosphogluconate dehydrogenase: gnd.

[Reaction sequence 3 (genes listed for only part of it)]
Step 1: D-Fructose 6-phosphate + D-Glyceraldehyde 3-phosphate <=> D-Erythrose 4-phosphate + D-Xylulose 5-phosphate (R01067, EC 2.2.1.1). Catalysed by transketolase: tkt (NP095_08815), tkt (NP095_12610).
Step 2: D-Erythrose 4-phosphate + D-Fructose 6-phosphate <=> Sedoheptulose 7-phosphate + D-Glyceraldehyde 3-phosphate. Sedoheptulose 7-phosphate + D-Glyceraldehyde 3-phosphate <=> D-Erythrose 4-phosphate + D-Fructose 6-phosphate (R08575, EC 2.2.1.2). Catalysed by transaldolase: tal (NP095_08820).
Step 3: Sedoheptulose 7-phosphate + D-Glyceraldehyde 3-phosphate <=> D-Ribose 5-phosphate + D-Xylulose 5-phosphate (R01641, EC 2.2.1.1). Catalysed by transketolase: tkt.
Step 4: D-Xylulose 5-phosphate <=> D-Ribulose 5-phosphate. D-Ribulose 5-phosphate <=> D-Xylulose 5-phosphate (R01529, EC 5.1.3.1). Catalysed by ribulose-phosphate 3-epimerase: rpe (NP095_07360).
Step 5: D-Ribulose 5-phosphate <=> D-Ribose 5-phosphate. Reaction R01056.

[Reaction sequence 4]
Step 1: Glycine + Lipoylprotein <=> [Protein]-S8-aminomethyldihydrolipoyllysine + CO2 (R03425, EC 1.4.4.2). Catalysed by glycine cleavage system P protein (glycine dehydrogenase): gcvP (NP095_08020).
Step 2: [Protein]-S8-aminomethyldihydrolipoyllysine + Tetrahydrofolate <=> Dihydrolipoylprotein + 5,10-Methylenetetrahydrofolate + Ammonia (R04125, EC 2.1.2.10). Catalysed by glycine cleavage system T protein (aminomethyltransferase): gcvT (NP095_05760).
Step 3: Dihydrolipoylprotein => Lipoylprotein. Dihydrolipoylprotein + NAD+ <=> Lipoylprotein + NADH + H+ (R03815, EC 1.8.1.4). Catalysed by dihydrolipoyl dehydrogenase: lpdA (NP095_05740).
Step 4: From the substrate of step 2: Glycine + Tetrahydrofolate => Ammonia + 5,10-Methylenetetrahydrofolate. Glycine + Tetrahydrofolate + NAD+ <=> 5,10-Methylenetetrahydrofolate + Ammonia + CO2 + NADH + H+ (R01221, EC 1.4.1.27). Catalysed by glycine cleavage system P protein (glycine dehydrogenase): gcvP; dihydrolipoyl dehydrogenase: lpdA; glycine cleavage system T protein (aminomethyltransferase): gcvT; glycine cleavage system H protein: gcvH (NP095_07995).

[Reaction sequence 5 (genes listed for only part of it)]
Step 1: Oxaloacetate + Acetyl-CoA <=> Citrate. Reaction R00351.
Step 2: Citrate => Isocitrate. Citrate <=> cis-Aconitate + H2O (R01325, EC 4.2.1.3). Catalysed by aconitate hydratase A / 2-methylisocitrate dehydratase: acnA (NP095_08970). Then: Isocitrate <=> cis-Aconitate + H2O (R01900, EC 4.2.1.3). Catalysed by aconitate hydratase A / 2-methylisocitrate dehydratase: acnA. Alternatively: Citrate <=> Isocitrate (R01324, EC 4.2.1.3). Catalysed by aconitate hydratase A / 2-methylisocitrate dehydratase: acnA.
Step 3: Isocitrate => 2-Oxoglutarate. Isocitrate + NADP+ <=> Oxalosuccinate + NADPH + H+ (R01899, EC 1.1.1.42). Catalysed by isocitrate dehydrogenase: NP095_12765. Then: Oxalosuccinate <=> 2-Oxoglutarate + CO2 (R00268, EC 1.1.1.42). Catalysed by isocitrate dehydrogenase: NP095_12765. Alternatively: Isocitrate + NADP+ <=> 2-Oxoglutarate + CO2 + NADPH + H+ (R00267, EC 1.1.1.42). Catalysed by isocitrate dehydrogenase: NP095_12765.

[Reaction sequence 6 (genes listed for only part of it)]
Step 1: CO2 + D-Ribulose 1,5-bisphosphate => 3-Phospho-D-glycerate. Reaction R00024.
Step 2: 3-Phospho-D-glycerate <=> 3-Phospho-D-glyceroyl phosphate. Reaction R01512.
Step 3: 3-Phospho-D-glyceroyl phosphate <=> D-Glyceraldehyde 3-phosphate. Reaction R01061 (gap), as in step 6 of reaction sequence 1.
Step 4: D-Glyceraldehyde 3-phosphate <=> Glycerone phosphate. Reaction R01015 (tpiA), as in step 5 of reaction sequence 1.
Step 5: D-Glyceraldehyde 3-phosphate + Glycerone phosphate <=> D-Fructose 1,6-bisphosphate. Reaction R01068 (fbaA), as in step 4 of reaction sequence 1.
Step 6: D-Fructose 1,6-bisphosphate => D-Fructose 6-phosphate. D-Fructose 1,6-bisphosphate + H2O <=> D-Fructose 6-phosphate + Orthophosphate (R00762, EC 3.1.3.11). Catalysed by fructose-1,6-bisphosphatase II: glpX (NP095_03665).
Step 7: D-Fructose 6-phosphate + D-Glyceraldehyde 3-phosphate <=> D-Erythrose 4-phosphate + D-Xylulose 5-phosphate. Reaction R01067 (tkt), as in step 1 of reaction sequence 3.
Step 8: D-Erythrose 4-phosphate + Glycerone phosphate => Sedoheptulose 1,7-bisphosphate. Sedoheptulose 1,7-bisphosphate <=> Glycerone phosphate + D-Erythrose 4-phosphate (R01829, EC 4.1.2.13). Catalysed by fructose-bisphosphate aldolase, class II: fbaA.
Step 9: From the product of step 7: D-Erythrose 4-phosphate + D-Fructose 6-phosphate <=> Sedoheptulose 7-phosphate + D-Glyceraldehyde 3-phosphate. Reaction R08575 (tal), as in step 2 of reaction sequence 3.
Step 10: From the product of step 8: Sedoheptulose 1,7-bisphosphate => Sedoheptulose 7-phosphate. Reaction R01845.
Step 11: Sedoheptulose 7-phosphate + D-Glyceraldehyde 3-phosphate <=> D-Ribose 5-phosphate + D-Xylulose 5-phosphate. Reaction R01641 (tkt), as in step 3 of reaction sequence 3.
Step 12: D-Ribose 5-phosphate <=> D-Ribulose 5-phosphate. Reaction R01056.
Step 13: From the product of step 11: D-Xylulose 5-phosphate <=> D-Ribulose 5-phosphate. Reaction R01529 (rpe), as in step 4 of reaction sequence 3.
Step 14: D-Ribulose 5-phosphate => D-Ribulose 1,5-bisphosphate. Reaction R01523.

[Reaction sequence 7 (genes listed for only part of it)]
Step 1: 3-Phospho-D-glycerate => 3-Phosphonooxypyruvate. Reaction R01513.
Step 2: 3-Phosphonooxypyruvate => O-Phospho-L-serine. O-Phospho-L-serine + 2-Oxoglutarate <=> 3-Phosphonooxypyruvate + L-Glutamate (R04173, EC 2.6.1.52). Catalysed by phosphoserine aminotransferase: serC (NP095_13035).
Step 3: O-Phospho-L-serine => L-Serine. O-Phospho-L-serine + H2O <=> L-Serine + Orthophosphate (R00582, EC 3.1.3.3). Catalysed by phosphoserine phosphatase: serB (NP095_08695).

[Further reactions]
  Acetyl-CoA => Malonyl-CoA. ATP + Acetyl-CoA + HCO3- <=> ADP + Orthophosphate + Malonyl-CoA (R00742, EC 6.4.1.2). Catalysed by acetyl-CoA/propionyl-CoA/long-chain acyl-CoA carboxylase, biotin carboxylase, biotin carboxyl carrier protein: NP095_00380; acetyl-CoA/propionyl-CoA carboxylase carboxyl transferase subunit: NP095_12285.
  Propanoyl-CoA => (S)-Methylmalonyl-CoA. ATP + Propanoyl-CoA + HCO3- <=> ADP + Orthophosphate + (S)-Methylmalonyl-CoA (R01859, EC 6.4.1.3). Catalysed by acetyl-CoA/propionyl-CoA/long-chain acyl-CoA carboxylase, biotin carboxylase, biotin carboxyl carrier protein: NP095_00380; acetyl-CoA/propionyl-CoA carboxylase carboxyl transferase subunit: NP095_12285; propionyl-CoA/long-chain acyl-CoA carboxylase carboxyl transferase subunit: NP095_12495.
  (S)-Methylmalonyl-CoA => (R)-Methylmalonyl-CoA. (R)-Methylmalonyl-CoA <=> (S)-Methylmalonyl-CoA (R02765, EC 5.1.99.1). Catalysed by methylmalonyl-CoA/ethylmalonyl-CoA epimerase: mce (NP095_10535).
  Succinate <=> Fumarate. Quinone + Succinate <=> Hydroquinone + Fumarate (R02164, EC 1.3.5.1). Catalysed by succinate dehydrogenase flavoprotein subunit: NP095_12720.
  L-erythro-3-Methylmalyl-CoA <=> 2-Methylfumaryl-CoA. L-erythro-3-Methylmalyl-CoA <=> 2-Methylfumaryl-CoA + H2O (R05076, EC 4.2.1.148). Catalysed by 2-methylfumaryl-CoA hydratase: NP095_11735.
  Acetoacetyl-CoA <=> Acetyl-CoA. 2 Acetyl-CoA <=> CoA + Acetoacetyl-CoA (R00238, EC 2.3.1.9). Catalysed by acetyl-CoA C-acetyltransferase: NP095_02595, NP095_02685, NP095_02695, NP095_08935, NP095_10525, NP095_12325, NP095_14570.
  Phosphoenolpyruvate => Oxaloacetate. Orthophosphate + Oxaloacetate <=> H2O + Phosphoenolpyruvate + CO2 (R00345, EC 4.1.1.31). Catalysed by phosphoenolpyruvate carboxylase: ppc (NP095_13775).
  Succinate <=> Succinyl-CoA. ATP + Succinate + CoA <=> ADP + Orthophosphate + Succinyl-CoA (R00405, EC 6.2.1.5). Catalysed by succinyl-CoA synthetase alpha subunit: sucD (NP095_12855); succinyl-CoA synthetase beta subunit: sucC (NP095_12850).
  (2S)-Ethylmalonyl-CoA <=> (2R)-Ethylmalonyl-CoA (R09979, EC 5.1.99.1). Catalysed by methylmalonyl-CoA/ethylmalonyl-CoA epimerase: mce.
  Hydrogen peroxide => Oxygen. 2 Hydrogen peroxide <=> Oxygen + 2 H2O (R00009, EC 1.11.1.6). Catalysed by catalase: NP095_11260.
  Acetate => Acetyl-CoA. ATP + Acetate + CoA <=> AMP + Diphosphate + Acetyl-CoA (R00235, EC 6.2.1.1). Catalysed by acetyl-CoA synthetase: acs (NP095_00465).
  5,10-Methylenetetrahydrofolate => 5-Methyltetrahydrofolate. 5-Methyltetrahydrofolate + NAD+ <=> 5,10-Methylenetetrahydrofolate + NADH + H+ (R07168, EC 1.5.1.54). Catalysed by methylenetetrahydrofolate reductase (NADH): metF (NP095_05940).
  Propanoyl-CoA => Propenoyl-CoA. Propanoyl-CoA + Oxygen <=> Propenoyl-CoA + Hydrogen peroxide (R12356, EC 1.3.3.6). Catalysed by acyl-CoA oxidase: NP095_13565.
  (Z)-But-2-ene-1,2,3-tricarboxylate <=> (2S,3R)-3-Hydroxybutane-1,2,3-tricarboxylate. (2S,3R)-3-Hydroxybutane-1,2,3-tricarboxylate <=> (Z)-But-2-ene-1,2,3-tricarboxylate + H2O (R04425, EC 4.2.1.99). Catalysed by aconitate hydratase A / 2-methylisocitrate dehydratase: acnA.
  Pyruvate => Acetyl-CoA. Pyruvate + CoA + NAD+ <=> Acetyl-CoA + CO2 + NADH + H+ (R00209, EC 1.2.1.104). Catalysed by pyruvate dehydrogenase E1 component: aceE (NP095_05340); dihydrolipoyl dehydrogenase: lpdA; pyruvate dehydrogenase E2 component (dihydrolipoyllysine-residue acetyltransferase): sucB (NP095_05735).
  Butanoyl-CoA => Crotonoyl-CoA. Butanoyl-CoA + FAD <=> FADH2 + Crotonoyl-CoA (R01175, EC 1.3.3.6). Catalysed by acyl-CoA oxidase: NP095_13565.
  Crotonoyl-CoA => Butanoyl-CoA. Butanoyl-CoA + NADP+ <=> Crotonoyl-CoA + NADPH + H+ (R09738, EC 1.3.1.86). Catalysed by crotonyl-CoA reductase: ccrA (NP095_10540).
  2-Oxoglutarate => Succinyl-CoA. 2-Oxoglutarate + CoA + NAD+ <=> Succinyl-CoA + CO2 + NADH + H+ (R08549, EC 1.2.1.105). Catalysed by dihydrolipoyl dehydrogenase: lpdA; multifunctional 2-oxoglutarate metabolism enzyme: NP095_10815.
  alpha-D-Glucose 6-phosphate <=> beta-D-Fructose 6-phosphate (R02740, EC 5.3.1.9). Catalysed by glucose-6-phosphate isomerase: NP095_08825.
  L-Serine => Ammonia + Pyruvate. L-Serine <=> Pyruvate + Ammonia (R00220, EC 4.3.1.19). Catalysed by threonine dehydratase: ilvA (NP095_03370).

The pathway described above: Carbon metabolism - Aeromicrobium duanguangcaii
KEGG pathway adb01200
Class: Pathway map

Carbon metabolism is the most basic aspect of life. This map presents an overall view of central carbon metabolism, where the number of carbons is shown for each compound denoted by a circle, excluding a cofactor (CoA, CoM, THF, or THMPT) that is replaced by an asterisk. The map contains carbon utilization pathways of glycolysis (map00010), pentose phosphate pathway (map00030), and citrate cycle (map00020), and six known carbon fixation pathways (map00710 and map00720) as well as some pathways of methane metabolism (map00680). The six carbon fixation pathways are: (1) reductive pentose phosphate cycle (Calvin cycle) in plants and cyanobacteria that perform oxygenic photosynthesis, (2) reductive citrate cycle in photosynthetic green sulfur bacteria and some chemolithoautotrophs, (3) 3-hydroxypropionate bi-cycle in photosynthetic green nonsulfur bacteria, two variants of 4-hydroxybutyrate pathways in Crenarchaeota called (4) hydroxypropionate-hydroxybutyrate cycle and (5) dicarboxylate-hydroxybutyrate cycle, and (6) reductive acetyl-CoA pathway in methanogenic bacteria.

[Modules complete in this genome]
  Citrate cycle, first carbon oxidation, oxaloacetate => 2-oxoglutarate (M00010)
  Citrate cycle, second carbon oxidation, 2-oxoglutarate => oxaloacetate (M00011)
  Glycolysis, core module involving three-carbon compounds (M00002)
  Pentose phosphate pathway, oxidative phase, glucose-6P => ribulose-5P (M00006)
  Glycolysis (Embden-Meyerhof pathway), glucose => pyruvate (M00001)
  Pentose phosphate pathway, non-oxidative phase, fructose-6P => ribose-5P (M00007)
  Glycine cleavage system (M00621)
  Pyruvate oxidation, pyruvate => acetyl-CoA (M00307)
